Transport, Outer Membrane in Prevotella bryantii B14
Subsystem of EMBL GEMs Prevotella bryantii B14, a genome-scale metabolic model of Prevotella bryantii B14. It holds 10 reactions and 1 gene.
The model file names no subsystems; reactions are grouped by the subsystem or pathway that their identifiers have in BiGG, VMH, KEGG or MetaCyc, so a group may be only a fragment of its pathway.

1. 3-methylbutanoic acid transport via diffusion (extracellular to periplasm) (3MBtex)
   3-Methylbutanoic acid [extracellular space] <=> 3-Methylbutanoic acid [periplasm]
   Genes: WP_006282896.1

2. 3OXOADPt LPAREN ex RPAREN (3OXOADPt_ex)
   3-Oxoadipate [extracellular space] <=> 3-Oxoadipate [periplasm]

3. Fe-enterobactin transport via ton system (extracellular) (FEENTERtonex)
   Fe-enterobactin [extracellular space] + H+ [periplasm] => H+ [cytosol] + Fe-enterobactin [periplasm]

4. Guanine transport via diffusion (extracellular to periplasm) (GUAtex)
   Guanine [extracellular space] <=> Guanine [periplasm]
   Genes: WP_006282896.1

5. KDO(2)-lipid IV A transport via vector (periplasm to extracellular) (K2L4Atex)
   KDO(2)-lipid IV(A) [periplasm] => KDO(2)-lipid IV(A) [extracellular space]

6. Nitrogen exchange, diffusion (extra-organism to periplasm) (N2tex)
   Nitrogen [extracellular space] <=> Nitrogen [periplasm]
   Genes: WP_006282896.1

7. Oxalate:Formate antiporter (extracellular to periplasm) (OXFOtex)
   Oxalate [extracellular space] <=> Oxalate [periplasm]
   Genes: WP_006282896.1

8. Protoheme transport irreversible out via diffusion (periplasm to extracellular) (PHEMEtiex)
   Protoheme [periplasm] => Protoheme [extracellular space]

9. Salmochelin S4 Fe III transport via ton system extracellular (SALCHS4FEtonex)
   H+ [periplasm] + Salmochelin-S4-Fe-III [extracellular space] => H+ [cytosol] + Salmochelin-S4-Fe-III [periplasm]

10. Toluene  outer membrane porin transport (TOLtex)
   Toluene [extracellular space] <=> Toluene [periplasm]
   Genes: WP_006282896.1